One subsystem of 553207.3 (emmamglass/ProbioticsAndWomensHealth), a genome-scale metabolic model of Corynebacterium matruchotii ATCC 14266: 5 reactions and 9 genes.
The model file names no subsystems; reactions are grouped by the subsystem or pathway that their identifiers have in BiGG, VMH, KEGG or MetaCyc, so a group may be only a fragment of its pathway.
Gene identifiers with a prefix, such as lmu:LBLM1_05450, appear to be sequence matches in KEGG and can belong to other species.

1. 4-Carboxymuconolactone carboxy-lyase, EC 4.1.1.44
   4-Carboxymuconolactone + H+ => 3-oxoadipate-enol-lactone + CO2  (cytosol)
   Genes: lmu:LBLM1_05450 or suam:BOO69_18795

2. 4-Carboxymethylbut-3-en-4-olide enol-lactonohydrolase, EC 3.1.1.24
   3-oxoadipate-enol-lactone + H2O <=> 3-Oxoadipate + H+  (cytosol)
   Genes: roo:G5S37_20240 or nde:NIDE3554 or ccro:CMC5_014800

3. Protocatechuate:oxygen 3,4-oxidoreductase (decyclizing), EC 1.13.11.3
   Protocatechuate + O2 => 3-Carboxy-cis,cis-muconate + 2 H+  (cytosol)
   Genes: rag:B739_1836

4. 2-Hydroxy-4-oxobutane-1,2,4-tricarboxylate 2,3-hydro-lyase, EC 4.2.1.83
   4-Carboxy-4-hydroxy-2-oxoadipate <=> 4-Oxalomesaconate + H2O  (cytosol)
   Genes: paut:Pdca_48080 or pse:NH8B_3548

5. 3-hydroxypimeloyl-CoA:NAD+ oxidoreductase, EC 1.1.1.259
   3-Hydroxypimelyl-CoA + NAD <=> 3-Ketopimelyl-CoA + NADH + H+  (cytosol)
   Genes: cbw:RR42_s3042

Genes: lmu:LBLM1_05450, suam:BOO69_18795, rag:B739_1836, paut:Pdca_48080, pse:NH8B_3548, roo:G5S37_20240, nde:NIDE3554, ccro:CMC5_014800, cbw:RR42_s3042

Subsystem: Benzoate degradation